One subsystem of 2013777.0 (lanl/friendlyNets), a genome-scale metabolic model of Firmicutes bacterium HGW-Firmicutes-16: 6 reactions and 8 genes.
The model file names no subsystems; reactions are grouped by the subsystem or pathway that their identifiers have in BiGG, VMH, KEGG or MetaCyc, so a group may be only a fragment of its pathway.

- D-Ribulose + ATP -> D-Ribulose5-phosphate + ADP + H+ in the cytosol. ATP:D-ribulose 5-phosphotransferase (EC 2.7.1.16, 2.7.1.47), encoded by PKM73532.1.
- L-Arabinose <-> L-Ribulose in the cytosol. L-Arabinose aldose-ketose-isomerase (EC 5.3.1.4), encoded by PKM73533.1.
- ATP + L-Ribulose -> ADP + H+ + L-ribulose-5-phosphate in the cytosol. ATP:L-ribulose 5-phosphotransferase (EC 2.7.1.16), encoded by PKM73532.1.
- L-ribulose-5-phosphate <-> D-Xylulose5-phosphate in the cytosol. L-ribulose-5-phosphate 4-epimerase (EC 5.1.3.4), encoded by PKM74103.1 or PKM73531.1.
- Xylose <-> D-Lyxulose in the cytosol. D-xylose aldose-ketose-isomerase (EC 5.3.1.5), encoded by PKM73524.1.
- D-Lyxulose + ATP -> D-Xylulose5-phosphate + ADP + H+ in the cytosol. ATP:D-xylulose 5-phosphotransferase (EC 2.7.1.17), encoded by PKM72400.1 or PKM72190.1 or PKM73587.1.

Subsystem: Pentose and glucuronate interconversions